One subsystem of SRR9205757.asm1 (Gibbons-Lab/2021_microbiome_course_data), a genome-scale metabolic model of an organism or community that the file does not name: 18 reactions and 19 genes.
The model file names no subsystems; reactions are grouped by the subsystem or pathway that their identifiers have in BiGG, VMH, KEGG or MetaCyc, so a group may be only a fragment of its pathway.

reaction | equation | compartment | EC | gene rule | PMID
Alkaline phosphatase  Dihydroneopterin | 2-Amino-4-hydroxy-6-(erythro-1,2,3-trihydroxypropyl)dihydropteridine triphosphate + 3 H2O => Dihydroneopterin + 2 H+ + 3 Phosphate | cytosol | 3.1.3.1 | k141_288_350 | -
Folate reductase | Folate + Nicotinamide adenine dinucleotide phosphate - reduced + H+ => 7,8-Dihydrofolate + Nicotinamide adenine dinucleotide phosphate | cytosol | 1.5.1.3 | k141_142_106 | -
Formimidoyltransferase cyclodeaminase reversible | 5-Formiminotetrahydrofolate + 2 H+ => 5,10-Methenyltetrahydrofolate + Ammonium | cytosol | 4.3.1.4 | k141_110_67 | -
Methenyltetrahydrofolate cyclohydrolase | H2O + 5,10-Methenyltetrahydrofolate <=> 10-Formyltetrahydrofolate + H+ | cytosol | 1.5.1.15, 3.5.4.9 | k141_110_69 or k141_287_345 or k141_349_139 | -
Formyltetrahydrofolate deformylase | 10-Formyltetrahydrofolate + H2O => Formate + H+ + 5,6,7,8-Tetrahydrofolate | cytosol | 3.5.1.10 | k141_190_26 | -
Formate-tetrahydrofolate ligase | ATP + Formate + 5,6,7,8-Tetrahydrofolate => 10-Formyltetrahydrofolate + ADP + Phosphate | cytosol | 6.3.4.3 | k141_287_345 or k141_349_139 | -
Glycine Cleavage System | Glycine + Nicotinamide adenine dinucleotide + 5,6,7,8-Tetrahydrofolate => CO2 + 5,10-Methylenetetrahydrofolate + Nicotinamide adenine dinucleotide - reduced + Ammonium | cytosol | 1.4.4.2, 1.8.1.4, 2.1.2.10 | k141_300_80 or (k141_191_99 and k141_300_202 and k141_300_80 and k141_344_274) | -
Methylenetetrahydrofolate dehydrogenase (NADP) | 5,10-Methylenetetrahydrofolate + Nicotinamide adenine dinucleotide phosphate <=> 5,10-Methenyltetrahydrofolate + Nicotinamide adenine dinucleotide phosphate - reduced | cytosol | 1.5.1.5 | k141_287_345 or k141_349_139 | -
Methenyltetrahydrofolate cyclohydrolase | H2O + 5,10-Methenyltetrahydrofolate => 10-Formyltetrahydrofolate + H+ | cytosol | 1.5.1.15, 3.5.4.9 | k141_349_139 | -
Tetrahydrofolate aminomethyltransferase | H2O + 5,10-Methenyltetrahydrofolate => 5-Formyltetrahydrofolate + H+ | cytosol | 2.1.2.10 | k141_287_346 | -
Aminomethyltransferase | 5-Formyltetrahydrofolate + H+ => H2O + 5,10-Methenyltetrahydrofolate | cytosol | 2.1.2.10 | k141_191_99 | -
5 formethyltetrahydrofolate cyclo ligase | 5-Formyltetrahydrofolate + ATP => ADP + 5,10-Methenyltetrahydrofolate + Phosphate | cytosol | 6.3.3.2 | k141_111_96 | -
5-Formyltetrahydrofolate | 5-Formyltetrahydrofolate + L-Glutamate => N-Formyl-L-glutamate + 5,6,7,8-Tetrahydrofolate | cytosol | 2.1.2.5 | k141_110_67 | -
Methylenetetrahydrofolate dehydrogenase  NAD | 5,10-Methylenetetrahydrofolate + Nicotinamide adenine dinucleotide => 5,10-Methenyltetrahydrofolate + Nicotinamide adenine dinucleotide - reduced | cytosol | 1.5.1.15 | k141_349_139 or k141_75_5 | -
5,10-methylenetetrahydrofolate reductase (NADH) | 2 H+ + 5,10-Methylenetetrahydrofolate + Nicotinamide adenine dinucleotide - reduced => 5-Methyltetrahydrofolate + Nicotinamide adenine dinucleotide | cytosol | 1.5.1.20 | k141_288_477 | -
5 10 methylenetetrahydrofolatereductase  NADPH | 2 H+ + 5,10-Methylenetetrahydrofolate + Nicotinamide adenine dinucleotide phosphate - reduced => 5-Methyltetrahydrofolate + Nicotinamide adenine dinucleotide phosphate | cytosol | 1.5.1.20 | k141_185_5 or k141_288_477 | -
2-amino-4-hydroxy-6-hydroxymethyldihydropteridine diphosphokinase | 2 Amino 4 hydroxy 6 hydroxymethyl 7 8 dihydropteridine + ATP => 2 Amino 4 hydroxy 6 hydroxymethyl 7 8 dihydropteridine diphosphate + AMP + H+ | cytosol | - | k141_288_294 or k141_300_227 or k141_86_96 | -
Dihydropteroate synthase | 2 Amino 4 hydroxy 6 hydroxymethyl 7 8 dihydropteridine diphosphate + 4-Aminobenzoate => Dihydropteroate + Diphosphate | cytosol | 2.5.1.15 | k141_288_294 | -

Subsystem: Folate Metabolism